Fructose and mannose metabolism in Bacteroides uniformis ATCC 8492
Subsystem of AGORA 1.03 Bacteroides uniformis ATCC 8492, a genome-scale metabolic model of Bacteroides uniformis ATCC 8492. It holds 12 reactions and 15 genes.

1. D-Fructose 1-Phosphate D-Glyceraldehyde-3-Phosphate-Lyase, EC 4.1.2.13
   D-Fructose 1-phosphate <=> Dihydroxyacetone phosphate + D-Glyceraldehyde  (cytosol)
   Genes: 411479.1.peg.1630

2. Rhamnulose-1-phosphate aldolase, EC 4.1.2.19
   L-Rhamnulose 1-phosphate <=> Dihydroxyacetone phosphate + (S)-lactaldehyde  (cytosol)
   Genes: 411479.1.peg.709

3. L-fucose isomerase, EC 5.3.1.3
   L-fucose <=> L-fuculose  (cytosol)
   Genes: 411479.1.peg.458 and 411479.1.peg.517

4. GDP-L-Fucose Synthase, EC 1.1.1.271
   GDP-4-dehydro-6-deoxy-alpha-D-mannose(2-) + proton + Nicotinamide adenine dinucleotide phosphate - reduced => GDP-L-fucose(2-) + Nicotinamide adenine dinucleotide phosphate  (cytosol)
   Genes: 411479.1.peg.2193 or 411479.1.peg.2234 or (411479.1.peg.2340 and 411479.1.peg.2341)

5. Hexokinase (D-Mannose:ATP), EC 2.7.1.1, 2.7.1.7
   ATP + D-Mannose => ADP + proton + D-Mannose 6-phosphate  (cytosol)

6. Mannose-6-Phosphate Isomerase, EC 5.3.1.8
   D-Mannose 6-phosphate <=> D-Fructose 6-phosphate  (cytosol)
   Genes: 411479.1.peg.1525

7. Phosphomannomutase, EC 5.4.2.8
   D-Mannose 1-phosphate <=> D-Mannose 6-phosphate  (cytosol)
   Genes: 411479.1.peg.3185

8. Mannose-1-Phosphate Guanylyltransferase (GDP), EC 2.7.7.22
   GDP + proton + D-Mannose 1-phosphate => GDP-alpha-D-mannose(2-) + hydrogenphosphate  (cytosol)
   Genes: 411479.1.peg.397

9. L-rhamnose isomerase, EC 5.3.1.14
   L-Rhamnose <=> L-Rhamnulose  (cytosol)
   Genes: 411479.1.peg.712

10. rhamnulokinase, EC 2.7.1.5
   ATP + L-Rhamnulose => ADP + proton + L-Rhamnulose 1-phosphate  (cytosol)
   Genes: 411479.1.peg.713

11. xylose isomerase, EC 5.3.1.5
   D-glucose <=> D-Fructose  (cytosol)
   Genes: 411479.1.peg.948

12. Hexokinase (D-Fructose:ATP), EC 2.7.1.1, 2.7.1.4
   ATP + D-Fructose => ADP + D-Fructose 6-phosphate + proton  (cytosol)
   Genes: 411479.1.peg.1250

Genes: 411479.1.peg.1630, 411479.1.peg.458, 411479.1.peg.517, 411479.1.peg.2193, 411479.1.peg.2234, 411479.1.peg.2340, 411479.1.peg.2341, 411479.1.peg.1250, 411479.1.peg.397, 411479.1.peg.1525, 411479.1.peg.3185, 411479.1.peg.712, 411479.1.peg.713, 411479.1.peg.709, 411479.1.peg.948